Cardiolipin Biosynthesis CL(i-15:0/i-15:0/i-19:0/i-24:0) (PW452199)

Organism: Homo sapiens
Category: Metabolic

Description:
Cardiolipin (CL) is an important component of the inner mitochondrial membrane where it constitutes about 20% of the total lipid composition. It is essential for the optimal function of numerous enzymes that are involved in mitochondrial energy metabolism (Wikipedia). Cardiolipin biosynthesis occurs mainly in the mitochondria, but there also exists an alternative synthesis route for CDP-diacylglycerol that takes place in the endoplasmic reticulum. This second route may supplement this pathway. All membrane-localized enzymes are coloured dark green in the image. First, dihydroxyacetone phosphate (or glycerone phosphate) from glycolysis is used by the cytosolic enzyme glycerol-3-phosphate dehydrogenase [NAD(+)] to synthesize sn-glycerol 3-phosphate. Second, the mitochondrial outer membrane enzyme glycerol-3-phosphate acyltransferase esterifies an acyl-group to the sn-1 position of sn-glycerol 3-phosphate to form 1-acyl-sn-glycerol 3-phosphate (lysophosphatidic acid or LPA). Third, the enzyme 1-acyl-sn-glycerol-3-phosphate acyltransferase converts LPA into phosphatidic acid (PA or 1,2-diacyl-sn-glycerol 3-phosphate) by esterifying an acyl-group to the sn-2 position of the glycerol backbone. PA is then transferred to the inner mitochondrial membrane to continue cardiolipin synthesis. Fourth, magnesium-dependent phosphatidate cytidylyltransferase catalyzes the conversion of PA into CDP-diacylglycerol. Fifth, CDP-diacylglycerol--glycerol-3-phosphate 3-phosphatidyltransferase synthesizes phosphatidylglycerophosphate (PGP). Sixth, phosphatidylglycerophosphatase and protein-tyrosine phosphatase dephosphorylates PGP to form phosphatidylglycerol (PG). Last, cardiolipin synthase catalyzes the synthesis of cardiolipin by transferring a phosphatidyl group from a second CDP-diacylglycerol to PG. It requires a divalent metal cation cofactor.

Reactions among these elements:
1. Dihydroxyacetone phosphate + NADH => Glycerol 3-phosphate + NAD; catalyst: Glycerol-3-phosphate dehydrogenase [NAD(+)], cytoplasmic (GPD1)
2. Isopentadecanoyl-CoA + Glycerol 3-phosphate => Coenzyme A + LysoPA(i-15:0/0:0); catalyst: Glycerol-3-phosphate acyltransferase

Proteins:
Glycerol-3-phosphate dehydrogenase [NAD(+)], cytoplasmic (GPD1, P21695); 1-Acyl-sn-glycerol-3-phosphate acyltransferase epsilon (AGPAT5, Q9NUQ2); Phosphatidate cytidylyltransferase 2 (CDS2, O95674); CDP-diacylglycerol--glycerol-3-phosphate 3-phosphatidyltransferase, mitochondrial (PGS1, Q32NB8); Phosphatidylglycerophosphatase and protein-tyrosine phosphatase 1 (PTPMT1, Q8WUK0); Cardiolipin synthase (CRLS1, Q9UJA2); Glycerol-3-phosphate acyltransferase

Genes in the diagram:
GPAM

Metabolites:
CDP-DG(i-15:0/i-15:0); CDP-DG(i-19:0/i-24:0); Coenzyme A; Cytidine monophosphate; Cytidine triphosphate; Dihydroxyacetone phosphate; Glycerol 3-phosphate; Hydrogen Ion; Isopentadecanoyl-CoA; LysoPA(i-15:0/0:0); NAD; NADH; PA(i-15:0/i-15:0); PG(16:0/16:0); Phosphate; Pyrophosphate; Water

References:
PMID 16678169, PMID 21173190, PMID 22409430, PMID 16460752